Automatically generated from KEGG database (eljungqvist/eciGEL): genome-scale metabolic model of an organism or community that the file does not name
File iGEL604.mat in the GitHub repository eljungqvist/eciGEL.

The model has 1249 reactions, 1311 metabolites and 604 genes. Metabolites by compartment: cytosol 1288, extracellular 23.

Subsystems (reactions, genes):
- Reactions with no subsystem: 110, 144
- Purine metabolism: 75, 53
- Pyrimidine metabolism: 67, 34
- Exchange and demand reactions: 55, 0
- Cysteine and methionine metabolism: 43, 33
- Fatty acid biosynthesis: 41, 23
- Porphyrin and chlorophyll metabolism: 37, 30
- Arginine and proline metabolism: 35, 22
- Glyoxylate and dicarboxylate metabolism: 33, 47
- Methane metabolism: 31, 30
- Fatty acid degradation: 31, 14
- Amino sugar and nucleotide sugar metabolism: 31, 27
- Carbon fixation pathways in prokaryotes: 29, 39
- Valine, leucine and isoleucine degradation: 27, 29
- Pyruvate metabolism: 26, 38
- Glycine, serine and threonine metabolism: 26, 27
- Phenylalanine, tyrosine and tryptophan biosynthesis: 26, 22
- Butanoate metabolism: 25, 29
- Propanoate metabolism: 25, 41
- Alanine, aspartate and glutamate metabolism: 24, 29
- Valine, leucine and isoleucine biosynthesis: 24, 11
- Benzoate degradation: 22, 22
- Pentose phosphate pathway: 22, 21
- Terpenoid backbone biosynthesis: 21, 15
- Galactose metabolism: 20, 17
- Folate biosynthesis: 20, 18
- Nicotinate and nicotinamide metabolism: 19, 17
- Lysine biosynthesis: 19, 17
- Tyrosine metabolism: 19, 11
- Fatty acid elongation: 18, 6
- Pantothenate and CoA biosynthesis: 17, 15
- Aminobenzoate degradation: 17, 15
- Carbon fixation in photosynthetic organisms: 16, 15
- Sulfur metabolism: 16, 19
- Biotin metabolism: 16, 11
- Arginine biosynthesis: 15, 24
- Pentose and glucuronate interconversions: 15, 14
- Starch and sucrose metabolism: 15, 18
- Thiamine metabolism: 15, 11
- Phenylalanine metabolism: 14, 19
- One carbon pool by folate: 14, 10
- Glycolysis / Gluconeogenesis: 13, 20
- Lysine degradation: 13, 17
- Peptidoglycan biosynthesis: 13, 11
- Fructose and mannose metabolism: 13, 11
- Histidine metabolism: 13, 13
- Riboflavin metabolism: 12, 9
- Drug metabolism - other enzymes: 12, 8
- Citrate cycle (TCA cycle): 11, 13
- beta-Alanine metabolism: 11, 13
- Biosynthesis of secondary metabolites - other antibiotics: 10, 11
- Inositol phosphate metabolism: 10, 7
- Ubiquinone and other terpenoid-quinone biosynthesis: 10, 11
- Toluene degradation: 10, 6
- Polyketide sugar unit biosynthesis: 10, 6
- Geraniol degradation: 10, 8
- Glutathione metabolism: 9, 10
- Tryptophan metabolism: 9, 15
- Glucosinolate biosynthesis: 9, 2
- Selenocompound metabolism: 9, 8
- Ascorbate and aldarate metabolism: 7, 7
- Xylene degradation: 7, 3
- D-Glutamine and D-glutamate metabolism: 7, 11
- Glycerolipid metabolism: 7, 8
- Cyanoamino acid metabolism: 7, 3
- Phenylpropanoid biosynthesis: 7, 2
- Biosynthesis of secondary metabolites - unclassified: 7, 5
- Steroid hormone biosynthesis: 7, 1
- Nitrogen metabolism: 6, 9
- C5-Branched dibasic acid metabolism: 6, 8
- Chloroalkane and chloroalkene degradation: 6, 4
- Biosynthesis of type II polyketide backbone: 6, 1
- Taurine and hypotaurine metabolism: 5, 7
- Streptomycin biosynthesis: 5, 7
- Monobactam biosynthesis: 5, 7
- Glycerophospholipid metabolism: 5, 5
- Vitamin B6 metabolism: 5, 7
- Steroid degradation: 5, 3
- Caprolactam degradation: 5, 6
- Drug metabolism - cytochrome P450: 5, 2
- Tropane, piperidine and pyridine alkaloid biosynthesis: 4, 6
- Phosphonate and phosphinate metabolism: 4, 3
- Carbapenem biosynthesis: 3, 2
- D-Alanine metabolism: 3, 3
- Styrene degradation: 3, 3
- Biosynthesis of vancomycin group antibiotics: 3, 3
- alpha-Linolenic acid metabolism: 3, 2
- Biosynthesis of type II polyketide products: 3, 1
- Atrazine degradation: 2, 4
- Novobiocin biosynthesis: 2, 5
- Phenazine biosynthesis: 2, 4
- Biosynthesis of siderophore group nonribosomal peptides: 2, 3
- Furfural degradation: 2, 2
- Chlorocyclohexane and chlorobenzene degradation: 2, 2
- Acarbose and validamycin biosynthesis: 2, 2
- Naphthalene degradation: 2, 3
- Metabolism of xenobiotics by cytochrome P450: 2, 2
- Nitrotoluene degradation: 2, 2
- Primary bile acid biosynthesis: 2, 1
- Monoterpenoid biosynthesis: 2, 2
- Prodigiosin biosynthesis: 2, 4
- Dioxin degradation: 1, 1
- Synthesis and degradation of ketone bodies: 1, 4
- Neomycin, kanamycin and gentamicin biosynthesis: 1, 1
- Isoquinoline alkaloid biosynthesis: 1, 3
- Aflatoxin biosynthesis: 1, 7
- Retinol metabolism: 1, 1
- Benzoxazinoid biosynthesis: 1, 2
- Mannose type O-glycan biosynthesis: 1, 1
- Lipopolysaccharide biosynthesis: 1, 1
- Ethylbenzene degradation: 1, 2
- Polycyclic aromatic hydrocarbon degradation: 1, 1
- Limonene and pinene degradation: 1, 1
- Biosynthesis of ansamycins: 1, 1
- Fluorobenzoate degradation: 1, 1
- Insect hormone biosynthesis: 1, 1
- Caffeine metabolism: 1, 1
- Biosynthesis of enediyne antibiotics: 1, 1
- Tetracycline biosynthesis: 1, 1

Biomass reaction Biomass: 40 H2O + 40 ATP + 0.11 Cellwall + 0.51 Protein + 0.04 Cellmembrane + 0.28 RNA + 0.02 DNA + 0.012 Glycogen + 0.028 CofactorPool => 40 ADP + 40 Orthophosphate + 40 H+ + Biomass